One subsystem of AGORA 1.03 Alistipes shahii WAL 8301, a genome-scale metabolic model of Alistipes shahii WAL 8301: 60 reactions and 27 genes.

- ATP + Deoxycytidine <=> ADP + dCMP + H+ in the cytosol. deoxycytidine kinase, no gene assigned.
- ATP + dCMP <=> ADP + dCDP in the cytosol. Cytidylate Kinase (dCMP) (EC 2.7.4.13, 2.7.4.14, 2.7.4.25), encoded by g.3099.peg.716 or g.3099.peg.2057.
- AMP + dCTP <=> ADP + dCDP in the cytosol. adenylate kinase (dCTP), encoded by 717959.3.peg.734.
- ATP + dCDP <=> ADP + dCTP in the cytosol. Nucleoside-Diphosphate Kinase (ATP:dCDP) (EC 2.7.4.6), no gene assigned.
- AMP + ATP <=> 2 ADP in the cytosol. Adenylate Kinase (EC 2.7.4.3), encoded by 717959.3.peg.734.
- AMP + triphosphate(5-) <=> ADP + Diphosphate in the cytosol. adenylate kinase (Inorganic triphosphate) (EC 2.7.4.3), encoded by g.3099.peg.2794.
- AMP + GTP <=> ADP + GDP in the cytosol. Adentylate Kinase (GTP) (EC 2.7.4.10, 2.7.4.4), encoded by 717959.3.peg.734.
- ADPribose + H2O => AMP + 2 H+ + alpha-D-Ribose 5-phosphate in the cytosol. ADPribose Diphosphatase (EC 3.6.1.13), encoded by g.3099.peg.2623.
- L-aspartate(1-) + GTP + IMP => N6-(1,2-Dicarboxyethyl)-AMP + GDP + 2 H+ + phosphate in the cytosol. Adenylosuccinate Synthase (EC 6.3.4.4), encoded by 717959.3.peg.1651.
- H2O + adenosine 3,5-bismonophosphate(4-) => AMP + phosphate in the cytosol. 3, 5-Bisphosphate Nucleotidase (EC 3.1.3.7, 3.1.3.97), encoded by g.3099.peg.2759.
- ATP + Cytidine => ADP + CMP + H+ in the cytosol. ATPcytidine 5-Phosphotransferase (EC 2.7.1.213, 2.7.1.48), encoded by g.3099.peg.1084 or g.3099.peg.2799.
- Cytidine + GTP => CMP + GDP + H+ in the cytosol. cytidine kinase (GTP) (EC 2.7.1.213, 2.7.1.48), encoded by g.3099.peg.1084 or g.3099.peg.2799.
- ATP + CMP <=> ADP + CDP in the cytosol. Cytidylate Kinase (CMP) (EC 2.7.4.14, 2.7.4.25), encoded by g.3099.peg.716 or g.3099.peg.2057.
- AMP + CTP <=> ADP + CDP in the cytosol. adenylate kinase (CTP), encoded by 717959.3.peg.734.
- ATP + CDP <=> ADP + CTP in the cytosol. Nucleoside-Diphosphate Kinase (ATP:CDP) (EC 2.7.4.6), no gene assigned.
- CTP + Reduced thioredoxin => dCTP + H2O + Oxidized thioredoxin in the cytosol. ribonucleoside-triphosphate reductase (CTP) (EC 1.17.4.2), encoded by g.3099.peg.870 or g.3099.peg.1979.
- ATP + Deoxyuridine => ADP + dUMP + H+ in the cytosol. Deoxyuridine Kinase (ATP:Deoxyuridine) (EC 2.7.1.145, 2.7.1.21), encoded by g.3099.peg.484.
- dUMP + 5,10-Methylenetetrahydrofolate => 7,8-Dihydrofolate + dTMP in the cytosol. Thymidylate Synthase (EC 2.1.1.45), encoded by g.3099.peg.208.
- ATP + dTMP => ADP + dTDP in the cytosol. DTMP Kinase (EC 2.7.4.12, 2.7.4.13, 2.7.4.9), encoded by g.3099.peg.2292.
- AMP + dTTP <=> ADP + dTDP in the cytosol. adenylate kinase (dTTP), encoded by 717959.3.peg.734.
- ATP + dTDP <=> ADP + dTTP in the cytosol. Nucleoside-Diphosphate Kinase (ATP:dTDP) (EC 2.7.4.6), no gene assigned.
- dTTP + H2O => dTMP + H+ + Diphosphate in the cytosol. Nucleoside triphosphate pyrophosphorylase (dttp) (EC 3.6.1.19, 3.6.1.9), no gene assigned.
- ATP + dUMP <=> ADP + dUDP in the cytosol. ATP:dUMP Phosphotransferase, encoded by g.3099.peg.1153.
- AMP + dUTP <=> ADP + dUDP in the cytosol. adenylate kinase (dUTP), encoded by 717959.3.peg.734.
- ATP + dUDP <=> ADP + dUTP in the cytosol. Nucleoside-Diphosphate Kinase (ATP:dUDP) (EC 2.7.4.6), no gene assigned.
- Deoxyuridine + phosphate <=> 2-Deoxy-D-ribose 1-phosphate + uracil in the cytosol. Deoxyuridine Phosphorylase (EC 2.4.2.1, 2.4.2.2, 2.4.2.3), encoded by g.3099.peg.2760 or g.3099.peg.1438.
- H2O + IMP + NAD+ => H+ + NADH + Xanthosine 5-phosphate in the cytosol. IMP Dehydrogenase (EC 1.1.1.205), encoded by 717959.3.peg.2832.
- ATP + L-glutamine + H2O + Xanthosine 5-phosphate => AMP + L-glutamate(1-) + GMP + 2 H+ + Diphosphate in the cytosol. GMP Synthase (EC 6.3.5.2), encoded by 717959.3.peg.2834.
- ATP + GMP <=> ADP + GDP in the cytosol. Guanylate Kinase (GMP:ATP) (EC 2.7.4.8), encoded by g.3099.peg.1153 or g.3099.peg.1153.
- dATP + GMP <=> dADP + GDP in the cytosol. guanylate kinase (GMPdATP) (EC 2.7.4.8), encoded by g.3099.peg.1153.
- AMP + dATP <=> ADP + dADP in the cytosol. adenylate kinase (dATP), encoded by 717959.3.peg.734.
- ATP + dADP <=> ADP + dATP in the cytosol. Nucleoside-Diphosphate Kinase (ATP:dADP) (EC 2.7.4.6), no gene assigned.
- ATP + dAMP(2-) <=> ADP + dADP in the cytosol. ATP:AMP Phosphotransferase Ec:2.7.4.11, encoded by g.3099.peg.2794.
- GMP + H2O => Guanosine + phosphate in the cytosol. 5-Nucleotidase (GMP) (EC 3.1.3.5), encoded by g.3099.peg.2819.
- Guanosine + H2O + H+ <=> Ammonium + xanthosine in the cytosol. Guanosine Aminohydrolase (EC 3.5.4.15), encoded by g.3099.peg.216.
- phosphate + xanthosine <=> alpha-D-Ribose 1-phosphate + Xanthine in the cytosol. Purine-Nucleoside Phosphorylase (Xanthosine) (EC 2.4.2.-, 2.4.2.1), encoded by g.3099.peg.1438 or g.3099.peg.2760.
- Adenosine + phosphate <=> Adenine + alpha-D-Ribose 1-phosphate in the cytosol. Purine-Nucleoside Phosphorylase (Adenosine) (EC 2.4.2.1), encoded by g.3099.peg.1438 or g.3099.peg.2760.
- H2O + Xanthosine 5-phosphate => phosphate + xanthosine in the cytosol. 5-Nucleotidase (XMP) (EC 3.1.3.5), encoded by g.3099.peg.2819.
- ATP + GDP <=> ADP + GTP in the cytosol. Nucleoside-Diphosphate Kinase (ATP:GDP) (EC 2.7.4.6), no gene assigned.
- ATP + UDP <=> ADP + UTP in the cytosol. Nucleoside-Diphosphate Kinase (ATP:UDP) (EC 2.7.4.6), no gene assigned.
- ATP + Ammonium + UTP => ADP + CTP + 2 H+ + phosphate in the cytosol. CTP Synthase (NH3) (EC 6.3.4.2), encoded by g.3099.peg.2587 or g.3099.peg.1191.
- Cytidine + UTP => CMP + H+ + UDP in the cytosol. UTPcytidine 5-phosphotransferase, encoded by g.3099.peg.1084 or g.3099.peg.2799.
- Reduced thioredoxin + UTP => dUTP + H2O + Oxidized thioredoxin in the cytosol. ribonucleoside-triphosphate reductase (UTP) (EC 1.17.4.2), encoded by g.3099.peg.870 or g.3099.peg.1979.
- AMP + UTP <=> ADP + UDP in the cytosol. Uridine triphosphate:AMP phosphotransferase, encoded by 717959.3.peg.734.
- AMP + H2O => Adenosine + phosphate in the cytosol. 5-Nucleotidase (AMP) (EC 3.1.3.5), encoded by g.3099.peg.2819.
- Adenosine + ATP => ADP + AMP + H+ in the cytosol. Adenosine Kinase (EC 2.7.1.20, 2.7.1.74), encoded by g.3099.peg.2676.
- H2O + Guanosine 3,5-bis(diphosphate) => GDP + Diphosphate in the cytosol. guanosine-3,5-bis(diphosphate) 3-diphosphatase (EC 3.1.7.2), encoded by g.3099.peg.606.
- ATP + Reduced thioredoxin => dATP + H2O + Oxidized thioredoxin in the cytosol. ribonucleoside-triphosphate reductase (ATP) (EC 1.17.4.2), encoded by g.3099.peg.1979 or g.3099.peg.870.
- GTP + Reduced thioredoxin => dGTP + H2O + Oxidized thioredoxin in the cytosol. ribonucleoside-triphosphate reductase (GTP) (EC 1.17.4.2), encoded by g.3099.peg.870 or g.3099.peg.1979.
- AMP + dGTP <=> ADP + dGDP in the cytosol. adenylate kinase (dGTP), encoded by 717959.3.peg.734.
- ATP + dGMP <=> ADP + dGDP in the cytosol. Deoxyguanylate Kinase (dGMP:ATP) (EC 2.7.4.12, 2.7.4.13, 2.7.4.8), encoded by g.3099.peg.1153 or g.3099.peg.1153.
- ATP + dGDP <=> ADP + dGTP in the cytosol. Nucleoside-Diphosphate Kinase (ATP:dGDP) (EC 2.7.4.6), no gene assigned.
- ATP + Thymidine => ADP + dTMP + H+ in the cytosol. Thymidine Kinase (ATP:Thymidine) (EC 2.7.1.145, 2.7.1.21), encoded by g.3099.peg.484.
- ATP + UMP <=> ADP + UDP in the cytosol. UMP Kinase (EC 2.7.4.14, 2.7.4.22, 2.7.4.4), encoded by 717959.3.peg.2734.
- Cytidine + ITP(3-) => CMP + H+ + IDP(3-) in the cytosol. ITPcytidine 5-phosphotransferase, encoded by g.3099.peg.2057 or g.3099.peg.716.
- ATP + IDP(3-) <=> ADP + ITP(3-) in the cytosol. Nucleoside-Diphosphate Kinase (ATP:IDP) (EC 2.7.4.6), no gene assigned.
- ATP + 2-deoxyadenosine => ADP + dAMP(2-) + H+ in the cytosol. Deoxyadenosine Kinase (EC 2.7.1.145, 2.7.1.74, 2.7.1.76), encoded by g.3099.peg.2068 and g.3099.peg.2068.
- dAMP(2-) + H2O => 2-deoxyadenosine + phosphate in the cytosol. 5-Nucleotidase (dAMP) (EC 3.1.3.5, 3.1.3.89), encoded by g.3099.peg.2819.
- dGMP + H2O => Deoxyguanosine + phosphate in the cytosol. 5-Nucleotidase (dGMP) (EC 3.1.3.5, 3.1.3.89), encoded by g.3099.peg.2819.
- ATP + Deoxyguanosine => ADP + dGMP + H+ in the cytosol. ATP:Deoxyguanosine 5-Phosphotransferase, encoded by (g.3099.peg.2068 and g.3099.peg.2068) or g.3099.peg.2068.

Genes: 717959.3.peg.734, g.3099.peg.2794, g.3099.peg.2676, g.3099.peg.2623, 717959.3.peg.1651, g.3099.peg.2759, g.3099.peg.2587, g.3099.peg.1191, g.3099.peg.1084, g.3099.peg.2799, g.3099.peg.2057, g.3099.peg.716, g.3099.peg.2068, g.3099.peg.1153, g.3099.peg.2292, g.3099.peg.484, g.3099.peg.2760, g.3099.peg.1438, 717959.3.peg.2834, 717959.3.peg.2832, g.3099.peg.2819, g.3099.peg.606, g.3099.peg.1979, g.3099.peg.870, g.3099.peg.208, 717959.3.peg.2734, g.3099.peg.216

Subsystem: Nucleotide interconversion